One subsystem of SRR9275364.asm1 (Gibbons-Lab/2021_microbiome_course_data), a genome-scale metabolic model of an organism or community that the file does not name: 7 reactions and 4 genes.
The model file names no subsystems; reactions are grouped by the subsystem or pathway that their identifiers have in BiGG, VMH, KEGG or MetaCyc, so a group may be only a fragment of its pathway.

1. Alkaline phosphatase
   Dihydroxyacetone phosphate + H2O → Dihydroxyacetone + Phosphate  (cytosol)
   Genes: k141_65_39

2. Glycerate kinase
   ATP + (R)-Glycerate → 3-Phospho-D-glycerate + ADP + H+  (cytosol)
   Genes: k141_51_6

3. Glycerophosphodiester phosphodiesterase (Glycerophosphocholine)
   Sn-Glycero-3-phosphocholine + H2O → Choline + Glycerol 3-phosphate + H+  (extracellular space)
   Genes: k141_0_160

4. Glycerophosphodiester phosphodiesterase (Glycerophosphoethanolamine)
   Glycerophosphoglycerol + H2O → Glycerol 3-phosphate + Glycerol + H+  (extracellular space)
   Genes: k141_0_160

5. Glycerophosphodiester phosphodiesterase (Glycerophosphoserine)
   Glycerophosphoserine + H2O → Glycerol 3-phosphate + H+ + L-Serine  (extracellular space)
   Genes: k141_0_160

6. Glycerophosphodiester phosphodiesterase (Glycerophosphoglycerol)
   Glycerophosphoglycerol [extracellular space] + H2O [cytosol] → Glycerol 3-phosphate [cytosol] + Glycerol [cytosol] + H+ [cytosol]
   Genes: k141_0_160

7. NAD diphosphatase, peroxisomal
   H2O + NAD+ ⇌ AMP + NMN + 2 H+  (cytosol)
   Genes: k141_37_176

Subsystem: Lipid Metabolism